Pathway: Biosynthesis of secondary metabolites - Corynebacterium epidermidicanis (part 1 of 2)
KEGG pathway cei01110
Organism: Corynebacterium epidermidicanis (Prokaryotes > Bacteria > Actinomycetota > Corynebacterium)
The steps and any description are KEGG's general ones. This genome's genes are matched to them by orthology.
Class: Pathway map

## Valine/isoleucine biosynthesis, pyruvate => valine / 2-oxobutanoate => isoleucine (module M00019, complete in this genome)
1) Pyruvate <=> (S)-2-Acetolactate. (S)-2-Acetolactate + CO2 <=> 2 Pyruvate (R00226, EC 2.2.1.6). Catalysed by acetolactate synthase I/II/III large subunit: ilvB (CEPID_05410); acetolactate synthase I/III small subunit: ilvH (CEPID_05415).
2) (S)-2-Acetolactate <=> 3-Hydroxy-3-methyl-2-oxobutanoic acid (R05071, EC 1.1.1.86). Catalysed by ketol-acid reductoisomerase: ilvC (CEPID_05420).
3) 3-Hydroxy-3-methyl-2-oxobutanoic acid <=> (R)-2,3-Dihydroxy-3-methylbutanoate. (R)-2,3-Dihydroxy-3-methylbutanoate + NADP+ <=> 3-Hydroxy-3-methyl-2-oxobutanoic acid + NADPH + H+ (R04440, EC 1.1.1.86). Catalysed by ketol-acid reductoisomerase: ilvC.
  Alternative to steps 2-3: (S)-2-Acetolactate => (R)-2,3-Dihydroxy-3-methylbutanoate. (R)-2,3-Dihydroxy-3-methylbutanoate + NADP+ <=> (S)-2-Acetolactate + NADPH + H+ (R04439, EC 1.1.1.86). Catalysed by ketol-acid reductoisomerase: ilvC.
4) (R)-2,3-Dihydroxy-3-methylbutanoate <=> 3-Methyl-2-oxobutanoic acid. (R)-2,3-Dihydroxy-3-methylbutanoate <=> 3-Methyl-2-oxobutanoic acid + H2O (R04441, EC 4.2.1.9). Catalysed by dihydroxy-acid dehydratase: ilvD1 (CEPID_05400).
5) 3-Methyl-2-oxobutanoic acid <=> L-Valine. L-Valine + 2-Oxoglutarate <=> 3-Methyl-2-oxobutanoic acid + L-Glutamate (R01214, EC 2.6.1.42). Catalysed by branched-chain amino acid aminotransferase: ilvE (CEPID_08545).
6) New starting compound: 2-Oxobutanoate <=> (S)-2-Aceto-2-hydroxybutanoate. Pyruvate + 2-Oxobutanoate <=> (S)-2-Aceto-2-hydroxybutanoate + CO2 (R08648, EC 2.2.1.6). Catalysed by acetolactate synthase I/II/III large subunit: ilvB; acetolactate synthase I/III small subunit: ilvH.
7) (S)-2-Aceto-2-hydroxybutanoate <=> (R)-3-Hydroxy-3-methyl-2-oxopentanoate (R05069, EC 1.1.1.86). Catalysed by ketol-acid reductoisomerase: ilvC.
8) (R)-3-Hydroxy-3-methyl-2-oxopentanoate <=> (R)-2,3-Dihydroxy-3-methylpentanoate. (R)-2,3-Dihydroxy-3-methylpentanoate + NADP+ <=> (R)-3-Hydroxy-3-methyl-2-oxopentanoate + NADPH + H+ (R05068, EC 1.1.1.86). Catalysed by ketol-acid reductoisomerase: ilvC.
9) (R)-2,3-Dihydroxy-3-methylpentanoate <=> (S)-3-Methyl-2-oxopentanoic acid. (R)-2,3-Dihydroxy-3-methylpentanoate <=> (S)-3-Methyl-2-oxopentanoic acid + H2O (R05070, EC 4.2.1.9). Catalysed by dihydroxy-acid dehydratase: ilvD1.
10) (S)-3-Methyl-2-oxopentanoic acid <=> L-Isoleucine. L-Isoleucine + 2-Oxoglutarate <=> (S)-3-Methyl-2-oxopentanoic acid + L-Glutamate (R02199, EC 2.6.1.42). Catalysed by branched-chain amino acid aminotransferase: ilvE.

## Histidine biosynthesis, PRPP => histidine (module M00026, complete in this genome)
1) 5-Phospho-alpha-D-ribose 1-diphosphate <=> 1-(5-Phospho-D-ribosyl)-ATP. 1-(5-Phospho-D-ribosyl)-ATP + Diphosphate <=> ATP + 5-Phospho-alpha-D-ribose 1-diphosphate (R01071, EC 2.4.2.17). Catalysed by ATP phosphoribosyltransferase: hisG (CEPID_06470).
2) 1-(5-Phospho-D-ribosyl)-ATP <=> Phosphoribosyl-AMP. 1-(5-Phospho-D-ribosyl)-ATP + H2O <=> Phosphoribosyl-AMP + Diphosphate (R04035, EC 3.6.1.31). Catalysed by phosphoribosyl-ATP pyrophosphohydrolase: CEPID_06475.
3) Phosphoribosyl-AMP <=> 5-(5-Phospho-D-ribosylaminoformimino)-1-(5-phosphoribosyl)-imidazole-4-carboxamide. Phosphoribosyl-AMP + H2O <=> 5-(5-Phospho-D-ribosylaminoformimino)-1-(5-phosphoribosyl)-imidazole-4-carboxamide (R04037, EC 3.5.4.19). Catalysed by phosphoribosyl-AMP cyclohydrolase: hisI (CEPID_08075).
4) 5-(5-Phospho-D-ribosylaminoformimino)-1-(5-phosphoribosyl)-imidazole-4-carboxamide <=> N-(5'-Phospho-D-1'-ribulosylformimino)-5-amino-1-(5''-phospho-D-ribosyl)-4-imidazolecarboxamide (R04640, EC 5.3.1.16). Catalysed by phosphoribosyl isomerase A: hisA (CEPID_08090).
5) N-(5'-Phospho-D-1'-ribulosylformimino)-5-amino-1-(5''-phospho-D-ribosyl)-4-imidazolecarboxamide <=> D-erythro-1-(Imidazol-4-yl)glycerol 3-phosphate. N-(5'-Phospho-D-1'-ribulosylformimino)-5-amino-1-(5''-phospho-D-ribosyl)-4-imidazolecarboxamide + L-Glutamine <=> D-erythro-1-(Imidazol-4-yl)glycerol 3-phosphate + 1-(5'-Phosphoribosyl)-5-amino-4-imidazolecarboxamide + L-Glutamate (R04558, EC 4.3.2.10). Catalysed by imidazole glycerol-phosphate synthase subunit HisF: hisF (CEPID_08080); imidazole glycerol-phosphate synthase subunit HisH: hisH (CEPID_08095).
6) D-erythro-1-(Imidazol-4-yl)glycerol 3-phosphate <=> 3-(Imidazol-4-yl)-2-oxopropyl phosphate. D-erythro-1-(Imidazol-4-yl)glycerol 3-phosphate <=> 3-(Imidazol-4-yl)-2-oxopropyl phosphate + H2O (R03457, EC 4.2.1.19). Catalysed by imidazoleglycerol-phosphate dehydratase: hisB (CEPID_08110).
7) 3-(Imidazol-4-yl)-2-oxopropyl phosphate <=> L-Histidinol phosphate. L-Histidinol phosphate + 2-Oxoglutarate <=> 3-(Imidazol-4-yl)-2-oxopropyl phosphate + L-Glutamate (R03243, EC 2.6.1.9). Catalysed by histidinol-phosphate aminotransferase: hisC (CEPID_08115), CEPID_08775, pat (CEPID_09210).
8) L-Histidinol phosphate <=> L-Histidinol. L-Histidinol phosphate + H2O <=> L-Histidinol + Orthophosphate (R03013, EC 3.1.3.15). Catalysed by histidinol-phosphatase: hisN (CEPID_03500).
9) L-Histidinol <=> L-Histidinal. L-Histidinol + NAD+ <=> L-Histidinal + NADH + H+ (R03012, EC 1.1.1.23). Catalysed by histidinol dehydrogenase: hisD (CEPID_08120).
10) L-Histidinal <=> L-Histidine. L-Histidinal + H2O + NAD+ <=> L-Histidine + NADH + H+ (R01163, EC 1.1.1.23). Catalysed by histidinol dehydrogenase: hisD.

## C5 isoprenoid biosynthesis, non-mevalonate pathway (module M00096, complete in this genome)
1) D-Glyceraldehyde 3-phosphate + Pyruvate <=> 1-Deoxy-D-xylulose 5-phosphate. Pyruvate + D-Glyceraldehyde 3-phosphate <=> 1-Deoxy-D-xylulose 5-phosphate + CO2 (R05636, EC 2.2.1.7). Catalysed by 1-deoxy-D-xylulose-5-phosphate synthase: dxs (CEPID_07245).
2) 1-Deoxy-D-xylulose 5-phosphate <=> 2-C-Methyl-D-erythritol 4-phosphate. 2-C-Methyl-D-erythritol 4-phosphate + NADP+ <=> 1-Deoxy-D-xylulose 5-phosphate + NADPH + H+ (R05688, EC 1.1.1.267). Catalysed by 1-deoxy-D-xylulose-5-phosphate reductoisomerase: dxr (CEPID_07770).
3) 2-C-Methyl-D-erythritol 4-phosphate <=> 4-(Cytidine 5'-diphospho)-2-C-methyl-D-erythritol. 2-C-Methyl-D-erythritol 4-phosphate + CTP <=> 4-(Cytidine 5'-diphospho)-2-C-methyl-D-erythritol + Diphosphate (R05633, EC 2.7.7.60). Catalysed by 2-C-methyl-D-erythritol 4-phosphate cytidylyltransferase: ispD (CEPID_10670).
4) 4-(Cytidine 5'-diphospho)-2-C-methyl-D-erythritol <=> 2-Phospho-4-(cytidine 5'-diphospho)-2-C-methyl-D-erythritol. 4-(Cytidine 5'-diphospho)-2-C-methyl-D-erythritol + ATP <=> 2-Phospho-4-(cytidine 5'-diphospho)-2-C-methyl-D-erythritol + ADP (R05634, EC 2.7.1.148). Catalysed by 4-diphosphocytidyl-2-C-methyl-D-erythritol kinase: ispE (CEPID_04110).
5) 2-Phospho-4-(cytidine 5'-diphospho)-2-C-methyl-D-erythritol <=> 2-C-Methyl-D-erythritol 2,4-cyclodiphosphate. 2-Phospho-4-(cytidine 5'-diphospho)-2-C-methyl-D-erythritol <=> 2-C-Methyl-D-erythritol 2,4-cyclodiphosphate + CMP (R05637, EC 4.6.1.12). Catalysed by 2-C-methyl-D-erythritol 2,4-cyclodiphosphate synthase: ispF (CEPID_10665).
6) 2-C-Methyl-D-erythritol 2,4-cyclodiphosphate <=> 1-Hydroxy-2-methyl-2-butenyl 4-diphosphate. 2-C-Methyl-D-erythritol 2,4-cyclodiphosphate + 2 Reduced ferredoxin <=> 1-Hydroxy-2-methyl-2-butenyl 4-diphosphate + H2O + 2 Oxidized ferredoxin (R08689, EC 1.17.7.1). Catalysed by (E)-4-hydroxy-3-methylbut-2-enyl-diphosphate synthase: ispG (CEPID_07760). Alternatively: 1-Hydroxy-2-methyl-2-butenyl 4-diphosphate + H2O + Oxidized flavodoxin <=> 2-C-Methyl-D-erythritol 2,4-cyclodiphosphate + Reduced flavodoxin (R10859, EC 1.17.7.3). Catalysed by (E)-4-hydroxy-3-methylbut-2-enyl-diphosphate synthase: ispG.
7) 1-Hydroxy-2-methyl-2-butenyl 4-diphosphate <=> Isopentenyl diphosphate. 1-Hydroxy-2-methyl-2-butenyl 4-diphosphate + 2 Reduced ferredoxin + 2 H+ <=> Isopentenyl diphosphate + 2 Oxidized ferredoxin + H2O (R05884, EC 1.17.7.4). Catalysed by 4-hydroxy-3-methylbut-2-en-1-yl diphosphate reductase: ispH (CEPID_04520).
8) Isopentenyl diphosphate <=> Dimethylallyl diphosphate (R01123, EC 5.3.3.2). Catalysed by isopentenyl-diphosphate Delta-isomerase: idi (CEPID_09005).

## Shikimate pathway, phosphoenolpyruvate + erythrose-4P => chorismate (module M00022, complete in this genome)
1) Phosphoenolpyruvate + D-Erythrose 4-phosphate <=> 2-Dehydro-3-deoxy-D-arabino-heptonate 7-phosphate. Phosphoenolpyruvate + D-Erythrose 4-phosphate + H2O <=> 2-Dehydro-3-deoxy-D-arabino-heptonate 7-phosphate + Orthophosphate (R01826, EC 2.5.1.54). Catalysed by 3-deoxy-7-phosphoheptulonate synthase: CEPID_04390, CEPID_08450.
2) 2-Dehydro-3-deoxy-D-arabino-heptonate 7-phosphate <=> 3-Dehydroquinate. 2-Dehydro-3-deoxy-D-arabino-heptonate 7-phosphate <=> 3-Dehydroquinate + Orthophosphate (R03083, EC 4.2.3.4). Catalysed by 3-dehydroquinate synthase: aroB (CEPID_06945).
3) 3-Dehydroquinate <=> 3-Dehydroshikimate. 3-Dehydroquinate <=> 3-Dehydroshikimate + H2O (R03084, EC 4.2.1.10). Catalysed by 3-dehydroquinate dehydratase II: aroQ2 (CEPID_06940).
4) 3-Dehydroshikimate <=> Shikimate. Shikimate + NADP+ <=> 3-Dehydroshikimate + NADPH + H+ (R02413, EC 1.1.1.25). Catalysed by shikimate dehydrogenase: CEPID_04845.
5) Shikimate <=> Shikimate 3-phosphate. ATP + Shikimate <=> ADP + Shikimate 3-phosphate (R02412, EC 2.7.1.71). Catalysed by shikimate kinase: aroK (CEPID_06950).
6) Shikimate 3-phosphate <=> 5-O-(1-Carboxyvinyl)-3-phosphoshikimate. Phosphoenolpyruvate + Shikimate 3-phosphate <=> Orthophosphate + 5-O-(1-Carboxyvinyl)-3-phosphoshikimate (R03460, EC 2.5.1.19). Catalysed by 3-phosphoshikimate 1-carboxyvinyltransferase: aroA (CEPID_03325).
7) 5-O-(1-Carboxyvinyl)-3-phosphoshikimate <=> Chorismate. 5-O-(1-Carboxyvinyl)-3-phosphoshikimate <=> Chorismate + Orthophosphate (R01714, EC 4.2.3.5). Catalysed by chorismate synthase: aroC (CEPID_06955).

## Tryptophan biosynthesis, chorismate => tryptophan (module M00023, complete in this genome)
1) Chorismate <=> Anthranilate. Chorismate + Ammonia <=> Anthranilate + Pyruvate + H2O (R00985, EC 4.1.3.27). Catalysed by anthranilate synthase component I: CEPID_12530; anthranilate synthase component II: CEPID_12535. Alternatively: Chorismate + L-Glutamine <=> Anthranilate + Pyruvate + L-Glutamate (R00986, EC 4.1.3.27). Catalysed by anthranilate synthase component I: CEPID_12530; anthranilate synthase component II: CEPID_12535.
2) Anthranilate <=> N-(5-Phospho-D-ribosyl)anthranilate. N-(5-Phospho-D-ribosyl)anthranilate + Diphosphate <=> Anthranilate + 5-Phospho-alpha-D-ribose 1-diphosphate (R01073, EC 2.4.2.18). Catalysed by anthranilate phosphoribosyltransferase: trpD (CEPID_12540).
3) N-(5-Phospho-D-ribosyl)anthranilate <=> 1-(2-Carboxyphenylamino)-1-deoxy-D-ribulose 5-phosphate (R03509, EC 5.3.1.24). Catalysed by indole-3-glycerol phosphate synthase / phosphoribosylanthranilate isomerase: CEPID_12545; phosphoribosyl isomerase A: hisA.
4) 1-(2-Carboxyphenylamino)-1-deoxy-D-ribulose 5-phosphate <=> Indoleglycerol phosphate. 1-(2-Carboxyphenylamino)-1-deoxy-D-ribulose 5-phosphate <=> Indoleglycerol phosphate + CO2 + H2O (R03508, EC 4.1.1.48). Catalysed by indole-3-glycerol phosphate synthase: CEPID_08065; indole-3-glycerol phosphate synthase / phosphoribosylanthranilate isomerase: CEPID_12545.
5) Indoleglycerol phosphate <=> L-Tryptophan. L-Serine + Indoleglycerol phosphate <=> L-Tryptophan + D-Glyceraldehyde 3-phosphate + H2O (R02722, EC 4.2.1.20). Catalysed by tryptophan synthase alpha chain: trpA (CEPID_12555); tryptophan synthase beta chain: trpB2 (CEPID_12525), trpB (CEPID_12550).

## Threonine biosynthesis, aspartate => homoserine => threonine (module M00018, complete in this genome)
1) L-Aspartate <=> 4-Phospho-L-aspartate. ATP + L-Aspartate <=> ADP + 4-Phospho-L-aspartate (R00480, EC 2.7.2.4). Catalysed by aspartate kinase: lysC (CEPID_01255).
2) 4-Phospho-L-aspartate <=> L-Aspartate 4-semialdehyde. L-Aspartate 4-semialdehyde + Orthophosphate + NADP+ <=> 4-Phospho-L-aspartate + NADPH + H+ (R02291, EC 1.2.1.11). Catalysed by aspartate-semialdehyde dehydrogenase: asd (CEPID_01260).
3) L-Aspartate 4-semialdehyde <=> L-Homoserine. L-Homoserine + NAD+ <=> L-Aspartate 4-semialdehyde + NADH + H+ (R01773, EC 1.1.1.3). Catalysed by homoserine dehydrogenase: hom (CEPID_04995). Alternatively: L-Homoserine + NADP+ <=> L-Aspartate 4-semialdehyde + NADPH + H+ (R01775, EC 1.1.1.3). Catalysed by homoserine dehydrogenase: hom.
4) L-Homoserine <=> O-Phospho-L-homoserine. ATP + L-Homoserine <=> ADP + O-Phospho-L-homoserine (R01771, EC 2.7.1.39). Catalysed by homoserine kinase: thrB (CEPID_05005).
5) O-Phospho-L-homoserine <=> L-Threonine. O-Phospho-L-homoserine + H2O <=> L-Threonine + Orthophosphate (R01466, EC 4.2.3.1). Catalysed by threonine synthase: thrC (CEPID_05000).

## Leucine biosynthesis, 2-oxoisovalerate => 2-oxoisocaproate (module M00432, complete in this genome)
1) 3-Methyl-2-oxobutanoic acid + Acetyl-CoA <=> alpha-Isopropylmalate. alpha-Isopropylmalate + CoA <=> Acetyl-CoA + 3-Methyl-2-oxobutanoic acid + H2O (R01213, EC 2.3.3.13). Catalysed by 2-isopropylmalate synthase: leuA (CEPID_01240).
2) alpha-Isopropylmalate <=> (2R,3S)-3-Isopropylmalate. alpha-Isopropylmalate <=> 2-Isopropylmaleate + H2O (R03968, EC 4.2.1.33). Catalysed by 3-isopropylmalate/(R)-2-methylmalate dehydratase large subunit: leuC (CEPID_05545); 3-isopropylmalate/(R)-2-methylmalate dehydratase small subunit: leuD (CEPID_05550). Then: (2R,3S)-3-Isopropylmalate <=> 2-Isopropylmaleate + H2O (R04001, EC 4.2.1.33). Catalysed by 3-isopropylmalate/(R)-2-methylmalate dehydratase large subunit: leuC; 3-isopropylmalate/(R)-2-methylmalate dehydratase small subunit: leuD.
3) (2R,3S)-3-Isopropylmalate => 4-Methyl-2-oxopentanoate. (2R,3S)-3-Isopropylmalate + NAD+ <=> (2S)-2-Isopropyl-3-oxosuccinate + NADH + H+ (R04426, EC 1.1.1.85). Catalysed by 3-isopropylmalate dehydrogenase: leuB (CEPID_05445). Then: 4-Methyl-2-oxopentanoate + CO2 <=> (2S)-2-Isopropyl-3-oxosuccinate (R01652). Non-enzymatic.

## dTDP-L-Rha biosynthesis, Glc-1P => dTDP-L-Rha (module M00793, complete in this genome)
1) D-Glucose 1-phosphate <=> dTDP-glucose. dTTP + D-Glucose 1-phosphate <=> Diphosphate + dTDP-glucose (R02328, EC 2.7.7.24). Catalysed by glucose-1-phosphate thymidylyltransferase: rmlA (CEPID_00745).
2) dTDP-glucose <=> dTDP-4-oxo-6-deoxy-D-glucose. dTDP-glucose <=> dTDP-4-oxo-6-deoxy-D-glucose + H2O (R06513, EC 4.2.1.46). Catalysed by dTDP-glucose 4,6-dehydratase: rmlB (CEPID_00735).
3) dTDP-4-oxo-6-deoxy-D-glucose <=> dTDP-4-dehydro-beta-L-rhamnose (R06514, EC 5.1.3.13). Catalysed by dTDP-4-dehydrorhamnose 3,5-epimerase: rmlC (CEPID_01700).
4) dTDP-4-dehydro-beta-L-rhamnose <=> dTDP-L-rhamnose. dTDP-L-rhamnose + NADP+ <=> dTDP-4-dehydro-beta-L-rhamnose + NADPH + H+ (R02777, EC 1.1.1.133). Catalysed by dTDP-4-dehydrorhamnose reductase: CEPID_00740.

## C10-C20 isoprenoid biosynthesis, bacteria (module M00364, complete in this genome)
1) Dimethylallyl diphosphate + Isopentenyl diphosphate <=> Geranyl diphosphate. Dimethylallyl diphosphate + Isopentenyl diphosphate <=> Diphosphate + Geranyl diphosphate (R01658, EC 2.5.1.1). Catalysed by geranylgeranyl diphosphate synthase, type I: ggps1 (CEPID_08425).
2) Geranyl diphosphate + Isopentenyl diphosphate <=> trans,trans-Farnesyl diphosphate. Geranyl diphosphate + Isopentenyl diphosphate <=> Diphosphate + trans,trans-Farnesyl diphosphate (R02003, EC 2.5.1.10). Catalysed by geranylgeranyl diphosphate synthase, type I: ggps1.
3) trans,trans-Farnesyl diphosphate + Isopentenyl diphosphate <=> Geranylgeranyl diphosphate. trans,trans-Farnesyl diphosphate + Isopentenyl diphosphate <=> Diphosphate + Geranylgeranyl diphosphate (R02061, EC 2.5.1.29). Catalysed by geranylgeranyl diphosphate synthase, type I: ggps1.

## Cysteine biosynthesis, serine => cysteine (module M00021, complete in this genome)
1) L-Serine <=> O-Acetyl-L-serine. L-Serine + Acetyl-CoA <=> O-Acetyl-L-serine + CoA (R00586, EC 2.3.1.30). Catalysed by serine O-acetyltransferase: cysE (CEPID_10290).
2) O-Acetyl-L-serine + Hydrogen sulfide <=> L-Cysteine. O-Acetyl-L-serine + Hydrogen sulfide <=> L-Cysteine + Acetate (R00897, EC 2.5.1.47). Catalysed by cysteine synthase: cysK (CEPID_10285).

## Heme biosynthesis, plants and bacteria, glutamate => heme (module M00121, partly present)
1) L-Glutamate <=> L-Glutamyl-tRNA(Glu). tRNA(Glu) + L-Glutamate + ATP <=> L-Glutamyl-tRNA(Glu) + Diphosphate + AMP (R05578, EC 6.1.1.17). Catalysed by glutamyl-tRNA synthetase: gluQ (CEPID_00835), gltX (CEPID_05480).
2) L-Glutamyl-tRNA(Glu) <=> (S)-4-Amino-5-oxopentanoate. L-Glutamyl-tRNA(Glu) + NADPH + H+ <=> (S)-4-Amino-5-oxopentanoate + tRNA(Glu) + NADP+ (R04109, EC 1.2.1.70). Catalysed by glutamyl-tRNA reductase: hemA (CEPID_11100).
3) (S)-4-Amino-5-oxopentanoate <=> 5-Aminolevulinate. 5-Aminolevulinate <=> (S)-4-Amino-5-oxopentanoate (R02272, EC 5.4.3.8). Catalysed by glutamate-1-semialdehyde 2,1-aminomutase: hemL (CEPID_11045).
4) 5-Aminolevulinate <=> Porphobilinogen. 2 5-Aminolevulinate <=> Porphobilinogen + 2 H2O (R00036, EC 4.2.1.24). Catalysed by porphobilinogen synthase: hemB (CEPID_11085).
5) Porphobilinogen <=> Hydroxymethylbilane. 4 Porphobilinogen + H2O <=> Hydroxymethylbilane + 4 Ammonia (R00084, EC 2.5.1.61). Catalysed by hydroxymethylbilane synthase: hemC (CEPID_11095).
6) Hydroxymethylbilane <=> Uroporphyrinogen III. Hydroxymethylbilane <=> Uroporphyrinogen III + H2O (R03165, EC 4.2.1.75). Catalysed by uroporphyrinogen III methyltransferase / synthase: hemD (CEPID_11090).
7) Uroporphyrinogen III <=> Coproporphyrinogen III. Uroporphyrinogen III <=> Coproporphyrinogen III + 4 CO2 (R03197, EC 4.1.1.37). Catalysed by uroporphyrinogen decarboxylase: hemE (CEPID_11065).
8) Coproporphyrinogen III <=> Protoporphyrinogen IX. Reaction R03220 or R06895. No gene is listed for this step.
9) Protoporphyrinogen IX <=> Protoporphyrin. Protoporphyrinogen IX + 3 Oxygen <=> Protoporphyrin + 3 Hydrogen peroxide (R03222, EC 1.3.3.4). Catalysed by protoporphyrinogen/coproporphyrinogen III oxidase: hemY (CEPID_11060).
10) Protoporphyrin <=> Heme. Protoporphyrin + Fe2+ <=> Heme + 2 H+ (R00310, EC 4.98.1.1). Catalysed by protoporphyrin/coproporphyrin ferrochelatase: hemH (CEPID_06590).

## Riboflavin biosynthesis, plants and bacteria, GTP => riboflavin/FMN/FAD (module M00125, partly present)
1) GTP <=> 2,5-Diamino-6-(5-phospho-D-ribosylamino)pyrimidin-4(3H)-one. GTP + 4 H2O <=> Formate + 2,5-Diamino-6-(5-phospho-D-ribosylamino)pyrimidin-4(3H)-one + 2 Orthophosphate (R00425, EC 3.5.4.25). Catalysed by 3,4-dihydroxy 2-butanone 4-phosphate synthase / GTP cyclohydrolase II: ribBA (CEPID_06805).
2) 2,5-Diamino-6-(5-phospho-D-ribosylamino)pyrimidin-4(3H)-one <=> 5-Amino-6-(5'-phosphoribosylamino)uracil. 2,5-Diamino-6-(5-phospho-D-ribosylamino)pyrimidin-4(3H)-one + H2O <=> 5-Amino-6-(5'-phosphoribosylamino)uracil + Ammonia (R03459, EC 3.5.4.26). Catalysed by diaminohydroxyphosphoribosylaminopyrimidine deaminase / 5-amino-6-(5-phosphoribosylamino)uracil reductase: ribD (CEPID_06815).
3) 5-Amino-6-(5'-phosphoribosylamino)uracil <=> 5-Amino-6-(5'-phospho-D-ribitylamino)uracil. 5-Amino-6-(5'-phospho-D-ribitylamino)uracil + NADP+ <=> 5-Amino-6-(5'-phosphoribosylamino)uracil + NADPH + H+ (R03458, EC 1.1.1.193). Catalysed by diaminohydroxyphosphoribosylaminopyrimidine deaminase / 5-amino-6-(5-phosphoribosylamino)uracil reductase: ribD.
4) 5-Amino-6-(5'-phospho-D-ribitylamino)uracil <=> 5-Amino-6-(1-D-ribitylamino)uracil. Reaction R07280. No gene is listed for this step.
5) New starting compound: D-Ribulose 5-phosphate <=> L-3,4-Dihydroxybutan-2-one 4-phosphate. D-Ribulose 5-phosphate <=> L-3,4-Dihydroxybutan-2-one 4-phosphate + Formate (R07281, EC 4.1.99.12). Catalysed by 3,4-dihydroxy 2-butanone 4-phosphate synthase / GTP cyclohydrolase II: ribBA.
6) 5-Amino-6-(1-D-ribitylamino)uracil + L-3,4-Dihydroxybutan-2-one 4-phosphate <=> 6,7-Dimethyl-8-(D-ribityl)lumazine. 5-Amino-6-(1-D-ribitylamino)uracil + L-3,4-Dihydroxybutan-2-one 4-phosphate <=> 6,7-Dimethyl-8-(D-ribityl)lumazine + 2 H2O + Orthophosphate (R04457, EC 2.5.1.78). Catalysed by 6,7-dimethyl-8-ribityllumazine synthase: ribH (CEPID_06800).
7) 6,7-Dimethyl-8-(D-ribityl)lumazine <=> Riboflavin. 2 6,7-Dimethyl-8-(D-ribityl)lumazine <=> Riboflavin + 5-Amino-6-(1-D-ribitylamino)uracil (R00066, EC 2.5.1.9). Catalysed by riboflavin synthase: ribE (CEPID_06810).
8) Riboflavin <=> FMN. ATP + Riboflavin <=> ADP + FMN (R00549, EC 2.7.1.26). Catalysed by riboflavin kinase / FMN adenylyltransferase: ribF (CEPID_07585).
9) FMN <=> FAD. ATP + FMN <=> Diphosphate + FAD (R00161, EC 2.7.7.2). Catalysed by riboflavin kinase / FMN adenylyltransferase: ribF.

## Menaquinone biosynthesis, chorismate (+ polyprenyl-PP) => menaquinol (module M00116, partly present)
1) Chorismate <=> Isochorismate (R01717, EC 5.4.4.2). Catalysed by isochorismate synthase: menF (CEPID_05475).
2) Isochorismate <=> 2-Succinyl-5-enolpyruvyl-6-hydroxy-3-cyclohexene-1-carboxylate. Isochorismate + 2-Oxoglutarate <=> 2-Succinyl-5-enolpyruvyl-6-hydroxy-3-cyclohexene-1-carboxylate + CO2 (R08165, EC 2.2.1.9). Catalysed by 2-succinyl-5-enolpyruvyl-6-hydroxy-3-cyclohexene-1-carboxylate synthase: menD (CEPID_01765).
3) 2-Succinyl-5-enolpyruvyl-6-hydroxy-3-cyclohexene-1-carboxylate <=> (1R,6R)-6-Hydroxy-2-succinylcyclohexa-2,4-diene-1-carboxylate. Reaction R08166. No gene is listed for this step.
4) (1R,6R)-6-Hydroxy-2-succinylcyclohexa-2,4-diene-1-carboxylate <=> 2-Succinylbenzoate. 2-Succinylbenzoate + H2O <=> (1R,6R)-6-Hydroxy-2-succinylcyclohexa-2,4-diene-1-carboxylate (R04031, EC 4.2.1.113). Catalysed by o-succinylbenzoate synthase: menC (CEPID_01760).
5) 2-Succinylbenzoate <=> 2-Succinylbenzoyl-CoA. ATP + 2-Succinylbenzoate + CoA <=> AMP + Diphosphate + 2-Succinylbenzoyl-CoA (R04030, EC 6.2.1.26). Catalysed by o-succinylbenzoate---CoA ligase: menE (CEPID_01740).
6) 2-Succinylbenzoyl-CoA <=> 1,4-Dihydroxy-2-naphthoyl-CoA. 2-Succinylbenzoyl-CoA <=> 1,4-Dihydroxy-2-naphthoyl-CoA + H2O (R07263, EC 4.1.3.36). Catalysed by naphthoate synthase: menB (CEPID_01750).
7) 1,4-Dihydroxy-2-naphthoyl-CoA <=> 1,4-Dihydroxy-2-naphthoate. 1,4-Dihydroxy-2-naphthoyl-CoA + H2O <=> 1,4-Dihydroxy-2-naphthoate + CoA (R07262, EC 3.1.2.28). Catalysed by 1,4-dihydroxy-2-naphthoyl-CoA hydrolase: CEPID_06180.
8) 1,4-Dihydroxy-2-naphthoate + all-trans-Polyprenyl diphosphate <=> Demethylmenaquinol. all-trans-Polyprenyl diphosphate + 1,4-Dihydroxy-2-naphthoate <=> Demethylmenaquinol + Diphosphate + CO2 (R10757, EC 2.5.1.74). Catalysed by 1,4-dihydroxy-2-naphthoate polyprenyltransferase: menA (CEPID_01730).
9) Demethylmenaquinol <=> Menaquinol. Demethylmenaquinol + S-Adenosyl-L-methionine <=> Menaquinol + S-Adenosyl-L-homocysteine (R09736, EC 2.1.1.163). Catalysed by demethylmenaquinone methyltransferase / 2-methoxy-6-polyprenyl-1,4-benzoquinol methylase: ubiE (CEPID_01780).

## Lysine biosynthesis, DAP aminotransferase pathway, aspartate => lysine (module M00527, partly present)
1) L-Aspartate <=> 4-Phospho-L-aspartate. Reaction R00480 (lysC), as in step 1 of module M00018.
2) 4-Phospho-L-aspartate <=> L-Aspartate 4-semialdehyde. Reaction R02291 (asd), as in step 2 of module M00018.
3) L-Aspartate 4-semialdehyde <=> (2S,4S)-4-Hydroxy-2,3,4,5-tetrahydrodipicolinate. L-Aspartate 4-semialdehyde + Pyruvate <=> (2S,4S)-4-Hydroxy-2,3,4,5-tetrahydrodipicolinate + H2O (R10147, EC 4.3.3.7). Catalysed by 4-hydroxy-tetrahydrodipicolinate synthase: dapA (CEPID_07560), nanA (CEPID_10045).
4) (2S,4S)-4-Hydroxy-2,3,4,5-tetrahydrodipicolinate <=> 2,3,4,5-Tetrahydrodipicolinate. 2,3,4,5-Tetrahydrodipicolinate + NAD+ + H2O <=> (2S,4S)-4-Hydroxy-2,3,4,5-tetrahydrodipicolinate + NADH + H+ (R04198, EC 1.17.1.8). Catalysed by 4-hydroxy-tetrahydrodipicolinate reductase: dapB (CEPID_07570). Alternatively: 2,3,4,5-Tetrahydrodipicolinate + NADP+ + H2O <=> (2S,4S)-4-Hydroxy-2,3,4,5-tetrahydrodipicolinate + NADPH + H+ (R04199, EC 1.17.1.8). Catalysed by 4-hydroxy-tetrahydrodipicolinate reductase: dapB.
5) 2,3,4,5-Tetrahydrodipicolinate <=> LL-2,6-Diaminoheptanedioate. Reaction R07613. No gene is listed for this step.
6) LL-2,6-Diaminoheptanedioate <=> meso-2,6-Diaminoheptanedioate. Reaction R02735. No gene is listed for this step.
7) meso-2,6-Diaminoheptanedioate <=> L-Lysine. meso-2,6-Diaminoheptanedioate <=> L-Lysine + CO2 (R00451, EC 4.1.1.20). Catalysed by diaminopimelate decarboxylase: CEPID_00040, CEPID_04990.

## Trehalose biosynthesis, D-glucose-1P => trehalose (module M00565, partly present)
1) D-Glucose 1-phosphate <=> ADP-glucose. ATP + D-Glucose 1-phosphate <=> Diphosphate + ADP-glucose (R00948, EC 2.7.7.27). Catalysed by glucose-1-phosphate adenylyltransferase: glgC (CEPID_04770).
2) ADP-glucose <=> Amylose. Reaction R02421. No gene is listed for this step.
3) Amylose <=> Starch (R02110, EC 2.4.1.18). Catalysed by 1,4-alpha-glucan branching enzyme: glgB (CEPID_05165).
4) Starch <=> Maltodextrin. Starch + n H2O <=> (n+1) Maltodextrin (R11261, EC 3.2.1.68). Catalysed by isoamylase: glgX (CEPID_08170).
5) Maltodextrin <=> 1-alpha-D-[(1->4)-alpha-D-Glucosyl](n-1)-alpha-D-glucopyranoside (R01824, EC 5.4.99.15). Catalysed by (1->4)-alpha-D-glucan 1-alpha-D-glucosylmutase: CEPID_08185.
6) 1-alpha-D-[(1->4)-alpha-D-Glucosyl](n-1)-alpha-D-glucopyranoside <=> alpha,alpha-Trehalose. 1-alpha-D-[(1->4)-alpha-D-Glucosyl](n-1)-alpha-D-glucopyranoside + H2O <=> alpha,alpha-Trehalose + Maltodextrin (R11256, EC 3.2.1.141). Catalysed by maltooligosyltrehalose trehalohydrolase: treZ (CEPID_08225).

## Ornithine-ammonia cycle (module M00978, partly present)
1) Ammonia <=> L-Glutamine. ATP + L-Glutamate + Ammonia <=> ADP + Orthophosphate + L-Glutamine (R00253, EC 6.3.1.2). Catalysed by glutamine synthetase: CEPID_08625, CEPID_08710.
2) L-Glutamine <=> Carbamoyl phosphate. 2 ATP + L-Glutamine + HCO3- + H2O <=> 2 ADP + Orthophosphate + L-Glutamate + Carbamoyl phosphate (R00575, EC 6.3.5.5). Catalysed by carbamoyl-phosphate synthase large subunit: carB (CEPID_06890); carbamoyl-phosphate synthase small subunit: carA (CEPID_06895).
3) Carbamoyl phosphate <=> L-Citrulline. Carbamoyl phosphate + L-Ornithine <=> Orthophosphate + L-Citrulline (R01398, EC 2.1.3.3). Catalysed by ornithine carbamoyltransferase: CEPID_01140.
4) L-Citrulline <=> N-(L-Arginino)succinate. ATP + L-Citrulline + L-Aspartate <=> AMP + Diphosphate + N-(L-Arginino)succinate (R01954, EC 6.3.4.5). Catalysed by argininosuccinate synthase: argG (CEPID_05850).
5) N-(L-Arginino)succinate <=> L-Arginine. N-(L-Arginino)succinate <=> Fumarate + L-Arginine (R01086, EC 4.3.2.1). Catalysed by argininosuccinate lyase: argH (CEPID_05855).
6) L-Arginine <=> CO2 + Ammonia. Reaction R13308. No gene is listed for this step.

## Glyoxylate cycle (module M00012, partly present)
1) Acetyl-CoA + Oxaloacetate <=> Citrate. Citrate + CoA <=> Acetyl-CoA + H2O + Oxaloacetate (R00351, EC 2.3.3.1). Catalysed by citrate synthase: gltA (CEPID_03695).
2) Citrate <=> cis-Aconitate. Citrate <=> cis-Aconitate + H2O (R01325, EC 4.2.1.3). Catalysed by aconitate hydratase: acn (CEPID_06610).
3) cis-Aconitate <=> Isocitrate. Isocitrate <=> cis-Aconitate + H2O (R01900, EC 4.2.1.3). Catalysed by aconitate hydratase: acn.
4) Isocitrate <=> Glyoxylate. Reaction R00479. No gene is listed for this step.
5) Acetyl-CoA + Glyoxylate => (S)-Malate. Reaction R00472 or R00473 then R10612. No gene is listed for this step.
6) (S)-Malate <=> Oxaloacetate. (S)-Malate + NAD+ <=> Oxaloacetate + NADH + H+ (R00342, EC 1.1.1.37). Catalysed by malate dehydrogenase: mdh (CEPID_09730).

## Phenylalanine biosynthesis, chorismate => phenylpyruvate => phenylalanine (module M00024, partly present)
1) Chorismate <=> Prephenate (R01715, EC 5.4.99.5). Catalysed by chorismate mutase: CEPID_03860.
2) Prephenate <=> Phenylpyruvate. Prephenate <=> Phenylpyruvate + H2O + CO2 (R01373, EC 4.2.1.51). Catalysed by prephenate dehydratase: pheA (CEPID_11740).
3) Phenylpyruvate <=> L-Phenylalanine. L-Phenylalanine + 2-Oxoglutarate <=> Phenylpyruvate + L-Glutamate (R00694, EC 2.6.1.9). Catalysed by histidinol-phosphate aminotransferase: hisC, CEPID_08775, pat.

## Zeaxanthin biosynthesis, lycopene => beta-carotene => zeaxanthin (module M01045, partly present)
1) Lycopene <=> gamma-Carotene (R05341, EC 5.5.1.19). Catalysed by lycopene beta-cyclase: CEPID_06660.
2) gamma-Carotene <=> beta-Carotene (R03824, EC 5.5.1.19). Catalysed by lycopene beta-cyclase: CEPID_06660.
3) beta-Carotene <=> beta-Cryptoxanthin. Reaction R07558. No gene is listed for this step.
4) beta-Cryptoxanthin <=> Zeaxanthin. Reaction R07559. No gene is listed for this step.

## Further reactions
  Geranylgeranyl diphosphate <=> Prephytoene diphosphate. 2 Geranylgeranyl diphosphate <=> Diphosphate + Prephytoene diphosphate (R02065, EC 2.5.1.32). Catalysed by 15-cis-phytoene synthase: CEPID_09010.
  Prephytoene diphosphate <=> 15-cis-Phytoene. Prephytoene diphosphate <=> Diphosphate + 15-cis-Phytoene (R04218, EC 2.5.1.32). Catalysed by 15-cis-phytoene synthase: CEPID_09010.
  Acetyl-CoA <=> Acetoacetyl-CoA. 2 Acetyl-CoA <=> CoA + Acetoacetyl-CoA (R00238, EC 2.3.1.9). Catalysed by acetyl-CoA C-acetyltransferase: CEPID_11450.
  2-Phosphoglycolate <=> Glycolate. 2-Phosphoglycolate + H2O <=> Glycolate + Orthophosphate (R01334, EC 3.1.3.18). Catalysed by phosphoglycolate phosphatase: CEPID_08780.
  Hydrogen peroxide <=> Oxygen. 2 Hydrogen peroxide <=> Oxygen + 2 H2O (R00009, EC 1.11.1.6). Catalysed by catalase: katE (CEPID_00520), katA (CEPID_01275).
  Glycine <=> L-Serine. 5,10-Methylenetetrahydrofolate + Glycine + H2O <=> Tetrahydrofolate + L-Serine (R00945, EC 2.1.2.1). Catalysed by glycine hydroxymethyltransferase: glyA (CEPID_04410).
  Glycine <=> Ammonia. Glycine + Tetrahydrofolate + NAD+ <=> 5,10-Methylenetetrahydrofolate + Ammonia + CO2 + NADH + H+ (R01221, EC 1.4.1.27). Catalysed by glycine cleavage system P protein (glycine dehydrogenase): gcvP (CEPID_08565); dihydrolipoyl dehydrogenase: lpd (CEPID_11240); glycine cleavage system T protein (aminomethyltransferase): gcvT (CEPID_08570); glycine cleavage system H protein: gcvH (CEPID_08575).
  2-Methoxy-6-all-trans-polyprenyl-1,4-benzoquinol <=> 5-Methoxy-2-methyl-3-(all-trans-polyprenyl)benzene-1,4-diol. S-Adenosyl-L-methionine + 2-Methoxy-6-all-trans-polyprenyl-1,4-benzoquinol <=> S-Adenosyl-L-homocysteine + 5-Methoxy-2-methyl-3-(all-trans-polyprenyl)benzene-1,4-diol (R09737, EC 2.1.1.201). Catalysed by demethylmenaquinone methyltransferase / 2-methoxy-6-polyprenyl-1,4-benzoquinol methylase: ubiE.
  D-Fructose 6-phosphate <=> D-Mannose 6-phosphate. D-Mannose 6-phosphate <=> D-Fructose 6-phosphate (R00772, EC 5.3.1.8). Catalysed by mannose-6-phosphate isomerase: manA (CEPID_03240).
  D-Mannose 6-phosphate <=> D-Mannose 1-phosphate (R01818, EC 5.4.2.8). Catalysed by phosphomannomutase: pmmB (CEPID_02810), pmmA (CEPID_03230).
  D-Mannose 1-phosphate <=> GDP-mannose. GTP + D-Mannose 1-phosphate <=> Diphosphate + GDP-mannose (R00885, EC 2.7.7.13). Catalysed by mannose-1-phosphate guanylyltransferase: CEPID_03210.
  Uroporphyrinogen III <=> Precorrin 2. 2 S-Adenosyl-L-methionine + Uroporphyrinogen III <=> 2 S-Adenosyl-L-homocysteine + Precorrin 2 (R03194, EC 2.1.1.107). Catalysed by uroporphyrin-III C-methyltransferase: cysG (CEPID_07670); uroporphyrinogen III methyltransferase / synthase: hemD.
  Anthraniloyl-CoA <=> 2-Methylquinolin-4-ol. Anthraniloyl-CoA + 2 Malonyl-CoA <=> 2-Methylquinolin-4-ol + 3 CO2 + 3 CoA (R12049, EC 2.3.1.-). Catalysed by acyl carrier protein: CEPID_08820.
  Indoleglycerol phosphate <=> Indole. Indoleglycerol phosphate <=> Indole + D-Glyceraldehyde 3-phosphate (R02340, EC 4.2.1.20). Catalysed by tryptophan synthase alpha chain: trpA; tryptophan synthase beta chain: trpB2, trpB.
  L-Methionine <=> S-Adenosyl-L-methionine. Orthophosphate + Diphosphate + S-Adenosyl-L-methionine <=> ATP + L-Methionine + H2O (R00177, EC 2.5.1.6). Catalysed by S-adenosylmethionine synthetase: metK (CEPID_06845).
  O-Phospho-L-serine <=> N-[(2S)-2-Amino-2-carboxyethyl]-L-glutamate. O-Phospho-L-serine + L-Glutamate <=> N-[(2S)-2-Amino-2-carboxyethyl]-L-glutamate + Orthophosphate (R11705, EC 2.5.1.140). Catalysed by N-(2-amino-2-carboxyethyl)-L-glutamate synthase: CEPID_00035.
  (R)-Pantoate + beta-Alanine <=> Pantothenate. ATP + (R)-Pantoate + beta-Alanine <=> AMP + Diphosphate + Pantothenate (R02473, EC 6.3.2.1). Catalysed by pantoate--beta-alanine ligase: panC (CEPID_02765).
  delta-Carotene <=> alpha-Carotene (R06962, EC 5.5.1.19). Catalysed by lycopene beta-cyclase: CEPID_06660.
  Fe-coproporphyrin III <=> Heme. Fe-coproporphyrin III + 2 S-Adenosyl-L-methionine <=> Heme + 2 CO2 + 2 5'-Deoxyadenosine + 2 L-Methionine (R12002, EC 1.3.98.6). Catalysed by AdoMet-dependent heme synthase: CEPID_09795.
  Fe-coproporphyrin III <=> Heme. Fe-coproporphyrin III + 2 Hydrogen peroxide <=> Heme + 2 CO2 + 4 H2O (R11522, EC 1.3.98.5). Catalysed by hydrogen peroxide-dependent heme synthase: CEPID_07225.
  L-Arogenate <=> L-Phenylalanine. L-Arogenate <=> L-Phenylalanine + H2O + CO2 (R00691, EC 4.2.1.51). Catalysed by prephenate dehydratase: pheA.
  trans,trans-Farnesyl diphosphate <=> di-trans,poly-cis-Undecaprenyl diphosphate. trans,trans-Farnesyl diphosphate + 8 Isopentenyl diphosphate <=> di-trans,poly-cis-Undecaprenyl diphosphate + 8 Diphosphate (R06447, EC 2.5.1.31). Catalysed by undecaprenyl diphosphate synthase: uppS2 (CEPID_08915).
  Acetyl-CoA <=> Malonyl-CoA. ATP + Acetyl-CoA + HCO3- <=> ADP + Orthophosphate + Malonyl-CoA (R00742, EC 6.4.1.2). Catalysed by acetyl-CoA/propionyl-CoA/long-chain acyl-CoA carboxylase, biotin carboxylase, biotin carboxyl carrier protein: bccA (CEPID_02900).
  Acetate <=> Acetyl-CoA. ATP + Acetate + CoA <=> AMP + Diphosphate + Acetyl-CoA (R00235, EC 6.2.1.1). Catalysed by acetyl-CoA synthetase: CEPID_11430.
